One subsystem of 4_Group3_ENRICHMENT (AuReMe/MeneVal), a genome-scale metabolic model of an organism or community that the file does not name: 9 reactions and 6 genes.
The model file names no subsystems; reactions are grouped by the subsystem or pathway that their identifiers have in BiGG, VMH, KEGG or MetaCyc, so a group may be only a fragment of its pathway.

- a (3R)-3-hydroxy-13-methyltetradecanoyl-[acp] + UDP-N-acetyl-α-D-glucosamine → a soluble [acyl-carrier protein] + UDP-3-O-[(3R)-3-hydroxy-13-methyltetradecanoyl]-N-acetyl-α-D-glucosamine in the cytosol. Acyl-[acyl-carrier-protein]--UDP-N- acetylglucosamine O-acyltransferase, encoded by (c0218) or (c0216).
- H2O + UDP-3-O-[(3R)-3-hydroxy-13-methyltetradecanoyl]-N-acetyl-α-D-glucosamine → acetate + UDP-3-O-[(3R)-3-hydroxy-13-methyltetradecanoyl]-α-D-glucosamine in the cytosol. RXN-22242, encoded by c0114.
- UDP-3-O-[(3R)-3-hydroxy-13-methyltetradecanoyl]-α-D-glucosamine + a (3R)-3-hydroxy-15-methylhexanoyl-[acp] → a soluble [acyl-carrier protein] + UDP-2-N-[(3R)-3-hydroxy-15-methylhexadecanoyl]-3-O-[(3R)-3-hydroxy-13-methyltetradecanoyl]-α-D-glucosamine + H+ in the cytosol. UDP-3-O-[3-hydroxymyristoyl] glucosamine N-acyltransferase, encoded by c0216.
- lipid X (P. gingivalis) + UDP-2-N-[(3R)-3-hydroxy-15-methylhexadecanoyl]-3-O-[(3R)-3-hydroxy-13-methyltetradecanoyl]-α-D-glucosamine → UDP + lipid A disaccharide (P. gingivalis) + H+ in the cytosol. Lipid-A-disaccharide synthase, encoded by c0219.
- ATP + lipid A disaccharide (P. gingivalis) → H+ + ADP + lipid IVA (P. gingivalis) in the cytosol. RXN-22238, encoded by predicted_EcHS_A1022_vs_AE014075.1;predicted_LF82_1229_vs_AE014075.1;predicted_ECIAI1_0956_vs_AE014075.1;predicted_UTI89_C0986_vs_AE014075.1;predicted_EC042_1005_vs_AE014075.1.
- a (3R)-3-hydroxyhexadecanoyl-[acyl-carrier protein] + UDP-N-acetyl-α-D-glucosamine → a soluble [acyl-carrier protein] + UDP-3-O-[(3R)-3-hydroxyhexanoyl]-N-acetyl-α-D-glucosamine in the cytosol. Acyl-[acyl-carrier-protein]--UDP-N- acetylglucosamine O-acyltransferase, encoded by (c0218) or (c0216).
- H2O + UDP-3-O-[(3R)-3-hydroxyhexanoyl]-N-acetyl-α-D-glucosamine → acetate + UDP-3-O-[(3R)-3-hydroxy-hexadecanoyl]-α-D-glucosamine in the cytosol. RXN-22247, encoded by c0114.
- a (3R)-3-hydroxy-15-methylhexanoyl-[acp] + UDP-3-O-[(3R)-3-hydroxy-hexadecanoyl]-α-D-glucosamine → a soluble [acyl-carrier protein] + UDP-2-N-[(3R)-3-hydroxy-16-methylhexadecanoyl]-3-O-[(3R)-3-hydroxyhexadecanoyl]-α-D-glucosamine + H+ in the cytosol. UDP-3-O-[3-hydroxymyristoyl] glucosamine N-acyltransferase, encoded by c0216.
- UDP-2-N-[(3R)-3-hydroxy-16-methylhexadecanoyl]-3-O-[(3R)-3-hydroxyhexadecanoyl]-α-D-glucosamine + H2O → UMP + lipid X (P. gingivalis) + 2 H+ in the cytosol. UDP-2,3-diacylglucosamine hydrolase, encoded by c0639.

Genes: c0219, predicted_EcHS_A1022_vs_AE014075.1;predicted_LF82_1229_vs_AE014075.1;predicted_ECIAI1_0956_vs_AE014075.1;predicted_UTI89_C0986_vs_AE014075.1;predicted_EC042_1005_vs_AE014075.1, c0639, c0216, c0114, c0218

Subsystem: lipid IVA biosynthesis (P. gingivalis)